AGORA2 Salmonella enterica subsp enterica serovar Newport str CVM 4176: Thiamine metabolism
Organism: Salmonella enterica subsp enterica serovar Newport str CVM 4176
15 reactions and 22 genes.

reaction | equation | compartment | EC | gene rule | PMID
AHMMPS: 4-amino-5-hydroxymethyl-2-methylpyrimidine synthetase | 5-amino-1-(5-phospho-D-ribosyl)imidazole + H2O => 4-Amino-5-hydroxymethyl-2-methylpyrimidine + glycolaldehyde + 0.5 O2 + phosphate | cytosol | - | SEEN176_RS48680 | -
HMPK1: hydroxymethylpyrimidine kinase (ATP) | 4-Amino-5-hydroxymethyl-2-methylpyrimidine + ATP => 4-Amino-2-methyl-5-phosphomethylpyrimidine + ADP + H+ | cytosol | 2.7.1.49 | SEEN176_RS37810 | -
PMPK: phosphomethylpyrimidine kinase | 4-Amino-2-methyl-5-phosphomethylpyrimidine + ATP => 2-Methyl-4-amino-5-hydroxymethylpyrimidine diphosphate + ADP | cytosol | 2.7.4.7 | 859197.3.2598_18.peg | -
TMPPP: thiamine-phosphate diphosphorylase | 2-Methyl-4-amino-5-hydroxymethylpyrimidine diphosphate + 4-Methyl-5-(2-phosphoethyl)-thiazole + H+ => Diphosphate + Thiamin monophosphate | cytosol | 2.5.1.3 | SEEN176_RS48675 | -
THMP: Thiamin Phosphatase | H2O + Thiamin monophosphate => phosphate + Thiamin | cytosol | 3.1.3.1, 3.1.3.100, 3.1.3.2 | WP_000840121.1 | -
TMK: thiamine kinase | ATP + Thiamin => ADP + H+ + Thiamin monophosphate | cytosol | 2.7.1.89 | WP_001257322.1 or SEEN176_RS39445 | -
TMPK: thiamine-phosphate kinase | ATP + Thiamin monophosphate => ADP + Thiamine diphosphate | cytosol | 2.7.4.16 | WP_000742082.1 or SEEN176_RS27820 | -
TMPPP_1: Thiamine-phosphate diphosphorylase | 2-Methyl-4-amino-5-hydroxymethylpyrimidine diphosphate + 4-Methyl-5-[2-(phosphonooxy)ethyl]-1,3-thiazole-2-carboxylate + 2 H+ <=> CO2 + Diphosphate + Thiamin monophosphate | cytosol | - | 859197.3.4920_5.peg | -
TMN: thiaminase | H2O + Thiamin => 4-Amino-5-hydroxymethyl-2-methylpyrimidine + 4-Methyl-5-(2-hydroxyethyl)-thiazole + H+ | cytosol | 3.5.99.2 | WP_001237059.1 or SEEN176_RS46550 | -
HETZK: hydroxyethylthiazole kinase | 4-Methyl-5-(2-hydroxyethyl)-thiazole + ATP => 4-Methyl-5-(2-phosphoethyl)-thiazole + ADP + H+ | cytosol | 2.7.1.50 | WP_001182158.1 or SEEN176_RS37815 | -
AMPMS2: 4-amino-2-methyl-5-phosphomethylpyrimidine synthetase | 5-amino-1-(5-phospho-D-ribosyl)imidazole + H2O + NAD+ => 4-Amino-2-methyl-5-phosphomethylpyrimidine + 2 Formate + 3 H+ + NADH | cytosol | - | - | -
AMPMS3: 4-amino-2-methyl-5-phosphomethylpyrimidine synthetase | 5-amino-1-(5-phospho-D-ribosyl)imidazole + S-Adenosyl-L-methionine => 4-Amino-2-methyl-5-phosphomethylpyrimidine + carbon monoxide + 5-Deoxyadenosine + Formate + 2 H+ + L-methionine | cytosol | - | 859197.3.4921_16.peg | -
THII: tRNA uracil 4-sulfurtransferase | Adenylyl-[ThiS protein] + S-sulfanylcysteine-[IscS protein] + NADPH <=> AMP + HS-[IscS protein] + NADP+ + Thiocarboxy-[ThiS protein] | cytosol | - | 859197.3.447_21.peg | -
DXYTST: Thiazole synthase | 1-deoxy-D-xylulose 5-phosphate + Iminoglycine + Thiocarboxy-[ThiS protein] <=> 2-[(2R,5Z)-2-Carboxy-4-methylthiazol-5(2H)-ylidene]ethyl phosphate + 2 H2O + H+ + [ThiS protein] | cytosol | - | 859197.3.4917.peg | -
THZPSN: thiazole phosphate synthesis | ATP + L-cysteine + 1-deoxy-D-xylulose 5-phosphate + L-tyrosine => 4-Hydroxy-benzyl alcohol + 4-Methyl-5-(2-phosphoethyl)-thiazole + L-alanine + AMP + CO2 + H2O + H+ + Diphosphate | cytosol | - | (SEEN176_RS48665 or WP_001166841.1) and SEEN176_RS48660 and unknown genes and WP_000143859.1 and SEEN176_RS48670 | -